Carbon fixation pathways in prokaryotes - Prochlorococcus marinus subsp. marinus CCMP1375
KEGG pathway pma00720
Organism: Prochlorococcus marinus subsp. marinus CCMP1375 (Prokaryotes > Bacteria > Cyanobacteriota > Prochlorococcus)
The steps and any description are KEGG's general ones. This genome's genes are matched to them by orthology.
Class: Metabolism > Energy metabolism

Reactions:
- Acetyl-CoA => Malonyl-CoA. ATP + Acetyl-CoA + HCO3- <=> ADP + Orthophosphate + Malonyl-CoA (R00742, EC 6.4.1.2). Catalysed by acetyl-CoA carboxylase, biotin carboxylase subunit: accC (Pro_0074); acetyl-CoA carboxylase carboxyl transferase subunit alpha: accA (Pro_0534); acetyl-CoA carboxylase carboxyl transferase subunit beta: accD (Pro_0859); acetyl-CoA carboxylase biotin carboxyl carrier protein: accB (Pro_0027).
- Succinate <=> Fumarate. Quinone + Succinate <=> Hydroquinone + Fumarate (R02164, EC 1.3.5.1). Catalysed by succinate dehydrogenase flavoprotein subunit: sdhA (Pro_0699); succinate dehydrogenase iron-sulfur subunit: sdhB (Pro_0700); succinate dehydrogenase cytochrome b subunit: Pro_0698.
- Fumarate <=> (S)-Malate. (S)-Malate <=> Fumarate + H2O (R01082, EC 4.2.1.2). Catalysed by fumarate hydratase, class II: fumC (Pro_1620).
- Phosphoenolpyruvate => Oxaloacetate. Orthophosphate + Oxaloacetate <=> H2O + Phosphoenolpyruvate + CO2 (R00345, EC 4.1.1.31). Catalysed by phosphoenolpyruvate carboxylase: ppc (Pro_1730).
- 2-Oxoglutarate => Isocitrate. Isocitrate + NADP+ <=> 2-Oxoglutarate + CO2 + NADPH + H+ (R00267, EC 1.1.1.42). Catalysed by isocitrate dehydrogenase: icd (Pro_1752).
- Isocitrate => cis-Aconitate. Isocitrate <=> cis-Aconitate + H2O (R01900, EC 4.2.1.3). Catalysed by aconitate hydratase 2 / 2-methylisocitrate dehydratase: acnB (Pro_1866).
- cis-Aconitate => Citrate. Citrate <=> cis-Aconitate + H2O (R01325, EC 4.2.1.3). Catalysed by aconitate hydratase 2 / 2-methylisocitrate dehydratase: acnB.
- 10-Formyltetrahydrofolate => 5,10-Methenyltetrahydrofolate. 5,10-Methenyltetrahydrofolate + H2O <=> 10-Formyltetrahydrofolate + H+ (R01655, EC 3.5.4.9). Catalysed by methylenetetrahydrofolate dehydrogenase (NADP+) / methenyltetrahydrofolate cyclohydrolase: folD (Pro_1130).
- 5,10-Methenyltetrahydrofolate => 5,10-Methylenetetrahydrofolate. 5,10-Methylenetetrahydrofolate + NADP+ <=> 5,10-Methenyltetrahydrofolate + NADPH (R01220, EC 1.5.1.5). Catalysed by methylenetetrahydrofolate dehydrogenase (NADP+) / methenyltetrahydrofolate cyclohydrolase: folD.
- 5,10-Methylenetetrahydrofolate => 5-Methyltetrahydrofolate. 5-Methyltetrahydrofolate + NAD+ <=> 5,10-Methylenetetrahydrofolate + NADH + H+ (R07168, EC 1.5.1.54). Catalysed by methylenetetrahydrofolate reductase (NADH): metF (Pro_0176).
- Acetate => Acetyl-CoA. ATP + Acetate + CoA <=> AMP + Diphosphate + Acetyl-CoA (R00235, EC 6.2.1.1). Catalysed by acetyl-CoA synthetase: acs (Pro_1041).
